CP053697 (sDiegoMart/coralme): Transport
Organism: an organism or community that the file does not name
42 reactions and 55 genes.
The model file names no subsystems; reactions are grouped by the subsystem or pathway that their identifiers have in BiGG, VMH, KEGG or MetaCyc, so a group may be only a fragment of its pathway.

1. Glycine transport via ABC system (GLYabcpp)
   ATP [cytosol] + H2O [cytosol] + Glycine [periplasm] → ADP [cytosol] + Phosphate [cytosol] + H+ [cytosol] + Glycine [cytosol]
   Genes: G_PA14_14100
   MetaNetX MNXR100367

2. GLYCLTt4pprev
   Sodium [periplasm] + Glycolate [periplasm] ⇌ Sodium [cytosol] + Glycolate [cytosol]
   Genes: G_PA14_22350

3. Octadecanoate transport via proton symport (OCDCAt2pp)
   H+ [periplasm] + Octadecanoate (n-C18:0) [periplasm] → H+ [cytosol] + Octadecanoate (n-C18:0) [cytosol]
   Genes: G_PA14_27920
   MetaNetX MNXR102142

4. Octadecenoate transport via proton symport (OCDCEAt2pp)
   H+ [periplasm] + Octadecenoate (n-C18:1) [periplasm] → H+ [cytosol] + Octadecenoate (n-C18:1) [cytosol]
   Genes: G_PA14_27920
   MetaNetX MNXR102143

5. Dipeptide transport via ABC system (ala-gly) (rxn05542), EC 3.6.3.23, 3.A.1.5.-
   ATP [cytosol] + H2O [cytosol] + L-alanylglycine [extracellular space] → ADP [cytosol] + Phosphate [cytosol] + H+ [cytosol] + L-alanylglycine [cytosol]
   Genes: G_PA14_58440 and G_PA14_58450 and G_PA14_58470 and G_PA14_58490

6. Itaconate transport via proton symport (rxn12562)
   2 H+ [extracellular space] + Itaconate [extracellular space] ⇌ 2 H+ [cytosol] + Itaconate [cytosol]
   Genes: G_PA14_52840 and G_PA14_52820 and G_PA14_52810

7. Dipeptide transport via ABC system (gly-glu) (rxn05534)
   ATP [cytosol] + H2O [cytosol] + gly-glu-L [extracellular space] → ADP [cytosol] + Phosphate [cytosol] + H+ [cytosol] + gly-glu-L [cytosol]
   Genes: G_PA14_58440 and G_PA14_58450 and G_PA14_58470 and G_PA14_58490

8. Dipeptide transport via ABC system (gly-pro-L) (rxn05538), EC 3.A.1.5.-
   ATP [cytosol] + H2O [cytosol] + gly-pro-L [extracellular space] → ADP [cytosol] + Phosphate [cytosol] + H+ [cytosol] + gly-pro-L [cytosol]
   Genes: G_PA14_58440 and G_PA14_58450 and G_PA14_58470 and G_PA14_58490

9. PQS release (rxn13924)
   2-heptyl-3-hydroxy-4-quinolone [cytosol] ⇌ 2-heptyl-3-hydroxy-4-quinolone [extracellular space]

10. phosphonate transport via ABC system (rxn13892), EC 2.7.8.37, 3.6.3.28
   ATP [cytosol] + H2O [cytosol] + Phosphonate [extracellular space] → ADP [cytosol] + Phosphate [cytosol] + H+ [cytosol] + Phosphonate [cytosol]
   Genes: G_PA14_21160 and G_PA14_21175 and G_PA14_21150 and G_PA14_21140

11. MOPS transport via ABC system (rxn05620), EC 3.6.3.-
   ATP [cytosol] + H2O [cytosol] + MOPS [extracellular space] → ADP [cytosol] + Phosphate [cytosol] + H+ [cytosol] + MOPS [cytosol]
   Genes: (G_PA14_19520 and G_PA14_19510 and G_PA14_19500) or (G_PA14_19570 and G_PA14_19580)

12. Gluconolactonase (rxn13836)
   H2O [cytosol] + Gluconolactone [extracellular space] ⇌ H+ [cytosol] + D-Gluconate [extracellular space]
   Genes: G_PA14_47490

13. rJB00285
   cis-2-Decenoic acid [cytosol] → cis-2-Decenoic acid [extracellular space]

14. rJB00237
   Sodium [extracellular space] + Citraconate [extracellular space] ⇌ Sodium [cytosol] + Citraconate [cytosol]
   Genes: (G_PA14_52840 and G_PA14_52820 and G_PA14_52810) or (G_PA14_52810 and G_PA14_52820 and G_PA14_52840)

15. THMPPtex
   Thiamine diphosphate [extracellular space] ⇌ Thiamine diphosphate [cytosol]

16. NADH16pp_q9, EC 1.6.5.3
   4 H+ [cytosol] + Nicotinamide adenine dinucleotide - reduced [cytosol] + Ubiquinone-9 [cytosol] → Nicotinamide adenine dinucleotide [cytosol] + 3 H+ [periplasm] + Ubiquinol-9 [cytosol]
   Genes: G_PA14_30020 and G_PA14_30010 and G_PA14_29990 and G_PA14_29980 and G_PA14_29970 and G_PA14_29940 and G_PA14_29930 and G_PA14_29920 and G_PA14_29900 and G_PA14_29890 and G_PA14_29880 and G_PA14_29860 and G_PA14_29850
   MetaNetX MNXR101864

17. BTDD_SStex
   (2S,3S)-Butane-2,3-diol [extracellular space] ⇌ (2S,3S)-Butane-2,3-diol [periplasm]

18. BTDDtpp_SS
   (2S,3S)-Butane-2,3-diol [periplasm] ⇌ (2S,3S)-Butane-2,3-diol [cytosol]

19. BTDD_mesotex
   Meso-2,3-Butanediol [extracellular space] ⇌ Meso-2,3-Butanediol [periplasm]

20. BTDDtpp_meso
   Meso-2,3-Butanediol [periplasm] ⇌ Meso-2,3-Butanediol [cytosol]

21. DODECtex
   n-Dodecane [extracellular space] ⇌ n-Dodecane [periplasm]

22. DODECtpp
   n-Dodecane [periplasm] ⇌ n-Dodecane [cytosol]

23. TETDECtex
   n-Tetradecane [extracellular space] ⇌ n-Tetradecane [periplasm]

24. TETDECtpp
   n-Tetradecane [periplasm] ⇌ n-Tetradecane [cytosol]

25. HEXDECtex
   n-Hexadecane [extracellular space] ⇌ n-Hexadecane [periplasm]

26. HEXDECtpp
   n-Hexadecane [periplasm] ⇌ n-Hexadecane [cytosol]

27. ACGLUtex
   N-Acetyl-L-glutamate [extracellular space] ⇌ N-Acetyl-L-glutamate [periplasm]

28. ACGLUtpp
   N-Acetyl-L-glutamate [periplasm] ⇌ N-Acetyl-L-glutamate [cytosol]

29. H+-translocating NADH:quinone oxidoreductase (NADNAQ_q8), EC 1.6.5.-
   2 H+ [cytosol] + Nicotinamide adenine dinucleotide - reduced [cytosol] + Ubiquinone-8 [cytosol] → Nicotinamide adenine dinucleotide [cytosol] + H+ [periplasm] + Ubiquinol-8 [cytosol]
   Genes: G_PA14_25280 and G_PA14_25305 and G_PA14_25320 and G_PA14_25330 and G_PA14_25340 and G_PA14_25350

30. H+-translocating NADH:quinone oxidoreductase (NADNAQ_q9), EC 1.6.5.-
   2 H+ [cytosol] + Nicotinamide adenine dinucleotide - reduced [cytosol] + Ubiquinone-9 [cytosol] → Nicotinamide adenine dinucleotide [cytosol] + H+ [periplasm] + Ubiquinol-9 [cytosol]
   Genes: G_PA14_25280 and G_PA14_25305 and G_PA14_25320 and G_PA14_25330 and G_PA14_25340 and G_PA14_25350

31. PYOH2tex
   reduced pyocyanin [cytosol] → reduced pyocyanin [extracellular space]

32. PYOtex
   pyocyanin [extracellular space] → pyocyanin [cytosol]

33. PCAtex
   phenazine-1-carboxylic acid [extracellular space] → phenazine-1-carboxylic acid [cytosol]

34. PCAH2tex
   reduced phenazine-1-carboxylic acid [cytosol] → reduced phenazine-1-carboxylic acid [extracellular space]

35. TYMtpp
   Tyramine [periplasm] ⇌ Tyramine [cytosol]

36. CIO3pp_q8, EC 1.10.3.-
   0.5 O2 [cytosol] + 3 H+ [cytosol] + Ubiquinol-8 [cytosol] → H2O [cytosol] + 3 H+ [periplasm] + Ubiquinone-8 [cytosol]
   Genes: G_PA14_13030 and G_PA14_13040 Closed in the default model.

37. CIO3pp_q9, EC 1.10.3.-
   0.5 O2 [cytosol] + 3 H+ [cytosol] + Ubiquinol-9 [cytosol] → H2O [cytosol] + 3 H+ [periplasm] + Ubiquinone-9 [cytosol]
   Genes: G_PA14_13030 and G_PA14_13040 Closed in the default model.

38. Transport of 23dhbzs (to cytosol) (23DHBSpp)
   2,3-dihydroxybenzoylserine [periplasm] → 2,3-dihydroxybenzoylserine [cytosol]

39. rJB00271, EC 1.10.2.2
   2 H+ [cytosol] + 2 Ferricytochrome c [cytosol] + Ubiquinol-9 [cytosol] ⇌ 2 H+ [periplasm] + 2 Ferrocytochrome c [cytosol] + Ubiquinone-9 [cytosol]
   Genes: G_PA14_57570 and G_PA14_57560 and G_PA14_57540

40. CYTCBB4pp_1, EC 1.9.3.1
   0.5 O2 [cytosol] + 4 H+ [cytosol] + 2 Ferrocytochrome c [cytosol] → H2O [cytosol] + 4 H+ [periplasm] + 2 Ferricytochrome c [cytosol]
   Genes: G_PA14_44360 and G_PA14_44390 and G_PA14_44380 and G_PA14_44370 and G_PA14_72460 Closed in the default model.

41. CYTCBB4pp_2, EC 1.9.3.1
   0.5 O2 [cytosol] + 4 H+ [cytosol] + 2 Ferrocytochrome c [cytosol] → H2O [cytosol] + 4 H+ [periplasm] + 2 Ferricytochrome c [cytosol]
   Genes: G_PA14_44360 and G_PA14_44390 and G_PA14_44350 and G_PA14_44340 and G_PA14_72460 Closed in the default model.

42. CYTCAA6pp, EC 1.9.3.1
   0.5 O2 [cytosol] + 6 H+ [cytosol] + 2 Ferrocytochrome c [cytosol] → H2O [cytosol] + 6 H+ [periplasm] + 2 Ferricytochrome c [cytosol]
   Genes: G_PA14_01290 and G_PA14_01300 and G_PA14_01310 and G_PA14_01320 and G_PA14_72460 Closed in the default model.

Genes: G_PA14_14100, G_PA14_22350, G_PA14_27920, G_PA14_58440, G_PA14_58450, G_PA14_58470, G_PA14_58490, G_PA14_52840, G_PA14_52820, G_PA14_52810, G_PA14_57570, G_PA14_57560, G_PA14_57540, G_PA14_21160, G_PA14_21175, G_PA14_21150, G_PA14_21140, G_PA14_19520, G_PA14_19510, G_PA14_19500, G_PA14_19570, G_PA14_19580, G_PA14_47490, G_PA14_30020, G_PA14_30010, G_PA14_29990, G_PA14_29980, G_PA14_29970, G_PA14_29940, G_PA14_29930, G_PA14_29920, G_PA14_29900, G_PA14_29890, G_PA14_29880, G_PA14_29860, G_PA14_29850, G_PA14_25280, G_PA14_25305, G_PA14_25320, G_PA14_25330, G_PA14_25340, G_PA14_25350, G_PA14_44360, G_PA14_44390, G_PA14_44380, G_PA14_44370, G_PA14_72460, G_PA14_44350, G_PA14_44340, G_PA14_01290, G_PA14_01300, G_PA14_01310, G_PA14_01320, G_PA14_13030, G_PA14_13040